GCF_009874145.1 (pascalaldo/bigg_models_data): Amino Acid Metabolism
Organism: an organism or community that the file does not name
28 reactions and 6 genes.
The model file names no subsystems; reactions are grouped by the subsystem or pathway that their identifiers have in BiGG, VMH, KEGG or MetaCyc, so a group may be only a fragment of its pathway.

- Gly asn L + H2O ⇌ L-Asparagine + Glycine in the cytosol. Aminopeptidase, encoded by CLOINNGCF_009874145_07295.
- Gly asp L + H2O ⇌ L-Aspartate + Glycine in the cytosol. Aminopeptidase, encoded by CLOINNGCF_009874145_07295.
- Ala L asp L + H2O ⇌ L-Alanine + L-Aspartate in the cytosol. Aminopeptidase, encoded by CLOINNGCF_009874145_07295.
- L-Alanine + H2O + NAD+ → H+ + NADH + Ammonium + Pyruvate in the cytosol. L-alanine dehydrogenase (EC 1.4.1.1), encoded by CLOINNGCF_009874145_06545.
- Ala-Gln + H2O ⇌ L-Alanine + L-Glutamine in the cytosol. Aminopeptidase, encoded by CLOINNGCF_009874145_07295.
- H2O + H+ + Met L ala L C8H16N2O3S ⇌ L-Alanine + L-Methionine in the cytosol. Aminopeptidase, encoded by CLOINNGCF_009874145_07295.
- Ala-L-Thr-L + H2O ⇌ L-Alanine + L-Threonine in the cytosol. Aminopeptidase, encoded by CLOINNGCF_009874145_07295.
- L-alanylglycine + H2O ⇌ L-Alanine + Glycine in the cytosol. Aminopeptidase, encoded by CLOINNGCF_009874145_07295.
- Ala L glu L + H2O ⇌ L-Alanine + L-Glutamate in the cytosol. Aminopeptidase, encoded by CLOINNGCF_009874145_07295.
- Ala-Leu + H2O ⇌ L-Alanine + L-Leucine in the cytosol. Aminopeptidase, encoded by CLOINNGCF_009874145_07295.
- Ala-His + H2O ⇌ L-Alanine + L-Histidine in the cytosol. Aminopeptidase, encoded by CLOINNGCF_009874145_07295.
- Gly-Leu + H2O ⇌ Glycine + L-Leucine + H+ in the cytosol. Gly-Leu aminopeptidase, encoded by CLOINNGCF_009874145_07295.
- Gly-Gln + H2O ⇌ L-Glutamine + Glycine in the cytosol. Aminopeptidase, encoded by CLOINNGCF_009874145_07295.
- 2 ATP + L-Glutamine + H2O + Bicarbonate → 2 ADP + Carbamoyl phosphate + L-Glutamate + 2 H+ + Phosphate in the cytosol. Carbamoyl-phosphate synthase (glutamine-hydrolysing), encoded by CLOINNGCF_009874145_00415 and CLOINNGCF_009874145_00450.
- Gly glu L + H2O ⇌ L-Glutamate + Glycine in the cytosol. Aminopeptidase, encoded by CLOINNGCF_009874145_07295.
- N2-Acetyl-L-ornithine + L-Glutamate ⇌ N-Acetyl-L-glutamate + Ornithine in the cytosol. Ornithine transacetylase (EC 2.3.1.35), encoded by CLOINNGCF_009874145_00090.
- Gly-Met + H2O ⇌ Glycine + L-Methionine in the cytosol. Aminopeptidase, encoded by CLOINNGCF_009874145_07295.
- Gly-Cys + H2O ⇌ L-Cysteine + Glycine + H+ in the cytosol. Gly-Cys aminopeptidase, encoded by CLOINNGCF_009874145_07295.
- Gly-Phe + H2O ⇌ Glycine + L-Phenylalanine + H+ in the cytosol. Gly-Phe aminopeptidase, encoded by CLOINNGCF_009874145_07295.
- Gly-Tyr + H2O ⇌ Glycine + L-Tyrosine + H+ in the cytosol. Gly-Try aminopeptidase, encoded by CLOINNGCF_009874145_07295.
- H2O + L-Threonine O-3-phosphate ⇌ Phosphate + L-Threonine in the cytosol. Phospho-threonine phosphatase, encoded by CLOINNGCF_009874145_11005.
- L-Arogenate + Oxaloacetate ⇌ L-Aspartate + Prephenate + H+ in the cytosol. L-Aspartate 2-oxoglutarate aminotransferase, no gene assigned.
- Gly pro L C7H12N2O3 + H2O → Glycine + H+ + L-Proline in the cytosol. Aminopeptidase, encoded by CLOINNGCF_009874145_07295.
- H2O + Proline-histidine-glutamine tripeptide → L-Glutamate + L-Histidine + L-Proline in the cytosol. Aminopeptidase, encoded by CLOINNGCF_009874145_07295.
- H2O + Lysine-glutamine-glycine tripeptide → L-Glutamate + Glycine + L-Lysine in the cytosol. Aminopeptidase, encoded by CLOINNGCF_009874145_07295.
- Glycine-glycine-glutamine tripeptide + H2O → L-Glutamine + 2 Glycine in the cytosol. Aminopeptidase, encoded by CLOINNGCF_009874145_07295.
- H2O + Serine-glutamine-glycine tripeptide → L-Glutamate + Glycine + L-Serine in the cytosol. Aminopeptidase, encoded by CLOINNGCF_009874145_07295.
- ATP + Shikimate → ADP + Shikimate 5-phosphate + H+ in the cytosol. Shikimate kinase, no gene assigned.